One subsystem of Path2Models BMID000000140223, a genome-scale metabolic model of Haemophilus somnus (strain 129Pt): 1 reaction and 2 genes.
The model assigns no subsystems; reactions are grouped by the KEGG pathway of their KEGG reaction, so a group may be only a fragment of its pathway. Arrows are two-way because the pipeline did not curate directions.

reaction | equation | compartment | EC | gene rule | PMID
urea-1-carboxylate amidohydrolase | 3 H(+) + urea-1-carboxylate + H2O <-> 2 CO(2) + 2 NH4(+) | intracellular | 3.5.1.54 | MetaCyc_GJ7V_28_MONOMER or MetaCyc_GJ7V_29_MONOMER | -

Subsystem: Atrazine degradation